# Metabolic pathways - Wolbachia endosymbiont of Drosophila yakuba (part 1 of 3)
KEGG pathway wey01100
Organism: Wolbachia endosymbiont of Drosophila yakuba (Prokaryotes > Bacteria > Alphaproteobacteria > Wolbachia)
The steps and any description are KEGG's general ones. This genome's genes are matched to them by orthology.
Class: Pathway map

[Fatty acid biosynthesis, elongation (module M00083, complete in this genome)]
Step 1: Acetyl-[acyl-carrier protein] + Malonyl-[acyl-carrier protein] <=> Acetoacetyl-[acp]. Acetyl-[acyl-carrier protein] + Malonyl-[acyl-carrier protein] <=> Acetoacetyl-[acp] + CO2 + Acyl-carrier protein (R04355, EC 2.3.1.179). Catalysed by 3-oxoacyl-[acyl-carrier-protein] synthase II: fabF (wYak_08590).
Step 2: Acetoacetyl-[acp] <=> (3R)-3-Hydroxybutanoyl-[acyl-carrier protein]. (3R)-3-Hydroxybutanoyl-[acyl-carrier protein] + NADP+ <=> Acetoacetyl-[acp] + NADPH + H+ (R04533, EC 1.1.1.100). Catalysed by 3-oxoacyl-[acyl-carrier protein] reductase: fabG (wYak_03970).
Step 3: (3R)-3-Hydroxybutanoyl-[acyl-carrier protein] <=> But-2-enoyl-[acyl-carrier protein]. (3R)-3-Hydroxybutanoyl-[acyl-carrier protein] <=> But-2-enoyl-[acyl-carrier protein] + H2O (R04428, EC 4.2.1.59). Catalysed by 3-hydroxyacyl-[acyl-carrier-protein] dehydratase: fabZ (wYak_07740).
Step 4: But-2-enoyl-[acyl-carrier protein] <=> Butyryl-[acp]. Butyryl-[acp] + NAD+ <=> But-2-enoyl-[acyl-carrier protein] + NADH + H+ (R04429, EC 1.3.1.9). Catalysed by enoyl-[acyl-carrier protein] reductase I: fabI (wYak_03790); enoyl-[acyl-carrier protein] reductase II: fabK (wYak_08450). Alternatively: Butyryl-[acp] + NADP+ <=> But-2-enoyl-[acyl-carrier protein] + NADPH + H+ (R04430, EC 1.3.1.10). Catalysed by enoyl-[acyl-carrier protein] reductase I: fabI.
Step 5: Butyryl-[acp] + Malonyl-[acyl-carrier protein] <=> 3-Oxohexanoyl-[acp]. Butyryl-[acp] + Malonyl-[acyl-carrier protein] <=> 3-Oxohexanoyl-[acp] + CO2 + Acyl-carrier protein (R04952, EC 2.3.1.179). Catalysed by 3-oxoacyl-[acyl-carrier-protein] synthase II: fabF.
Step 6: 3-Oxohexanoyl-[acp] <=> (3R)-3-Hydroxyhexanoyl-[acyl-carrier protein]. (3R)-3-Hydroxyhexanoyl-[acyl-carrier protein] + NADP+ <=> 3-Oxohexanoyl-[acp] + NADPH + H+ (R04953, EC 1.1.1.100). Catalysed by 3-oxoacyl-[acyl-carrier protein] reductase: fabG.
Step 7: (3R)-3-Hydroxyhexanoyl-[acyl-carrier protein] <=> trans-Hex-2-enoyl-[acp]. (3R)-3-Hydroxyhexanoyl-[acyl-carrier protein] <=> trans-Hex-2-enoyl-[acp] + H2O (R04954, EC 4.2.1.59). Catalysed by 3-hydroxyacyl-[acyl-carrier-protein] dehydratase: fabZ.
Step 8: trans-Hex-2-enoyl-[acp] <=> Hexanoyl-[acp]. Hexanoyl-[acp] + NAD+ <=> trans-Hex-2-enoyl-[acp] + NADH + H+ (R04955, EC 1.3.1.9). Catalysed by enoyl-[acyl-carrier protein] reductase I: fabI; enoyl-[acyl-carrier protein] reductase II: fabK. Alternatively: Hexanoyl-[acp] + NADP+ <=> trans-Hex-2-enoyl-[acp] + NADPH + H+ (R04956, EC 1.3.1.10). Catalysed by enoyl-[acyl-carrier protein] reductase I: fabI.
Step 9: Hexanoyl-[acp] + Malonyl-[acyl-carrier protein] <=> 3-Oxooctanoyl-[acp]. Hexanoyl-[acp] + Malonyl-[acyl-carrier protein] <=> 3-Oxooctanoyl-[acp] + CO2 + Acyl-carrier protein (R04957, EC 2.3.1.179). Catalysed by 3-oxoacyl-[acyl-carrier-protein] synthase II: fabF.
Step 10: 3-Oxooctanoyl-[acp] <=> (3R)-3-Hydroxyoctanoyl-[acyl-carrier protein]. (3R)-3-Hydroxyoctanoyl-[acyl-carrier protein] + NADP+ <=> 3-Oxooctanoyl-[acp] + NADPH + H+ (R04536, EC 1.1.1.100). Catalysed by 3-oxoacyl-[acyl-carrier protein] reductase: fabG.
Step 11: (3R)-3-Hydroxyoctanoyl-[acyl-carrier protein] <=> trans-Oct-2-enoyl-[acp]. (3R)-3-Hydroxyoctanoyl-[acyl-carrier protein] <=> trans-Oct-2-enoyl-[acp] + H2O (R04537, EC 4.2.1.59). Catalysed by 3-hydroxyacyl-[acyl-carrier-protein] dehydratase: fabZ.
Step 12: trans-Oct-2-enoyl-[acp] <=> Octanoyl-[acp]. Octanoyl-[acp] + NAD+ <=> trans-Oct-2-enoyl-[acp] + NADH + H+ (R04958, EC 1.3.1.9). Catalysed by enoyl-[acyl-carrier protein] reductase I: fabI; enoyl-[acyl-carrier protein] reductase II: fabK. Alternatively: Octanoyl-[acp] + NADP+ <=> trans-Oct-2-enoyl-[acp] + NADPH + H+ (R04959, EC 1.3.1.10). Catalysed by enoyl-[acyl-carrier protein] reductase I: fabI.
Step 13: Octanoyl-[acp] + Malonyl-[acyl-carrier protein] <=> 3-Oxodecanoyl-[acp]. Octanoyl-[acp] + Malonyl-[acyl-carrier protein] <=> 3-Oxodecanoyl-[acp] + CO2 + Acyl-carrier protein (R04960, EC 2.3.1.179). Catalysed by 3-oxoacyl-[acyl-carrier-protein] synthase II: fabF.
Step 14: 3-Oxodecanoyl-[acp] <=> (3R)-3-Hydroxydecanoyl-[acyl-carrier protein]. (3R)-3-Hydroxydecanoyl-[acyl-carrier protein] + NADP+ <=> 3-Oxodecanoyl-[acp] + NADPH (R04534, EC 1.1.1.100). Catalysed by 3-oxoacyl-[acyl-carrier protein] reductase: fabG.
Step 15: (3R)-3-Hydroxydecanoyl-[acyl-carrier protein] <=> trans-Dec-2-enoyl-[acp]. (3R)-3-Hydroxydecanoyl-[acyl-carrier protein] <=> trans-Dec-2-enoyl-[acp] + H2O (R04535, EC 4.2.1.59). Catalysed by 3-hydroxyacyl-[acyl-carrier-protein] dehydratase: fabZ.
Step 16: trans-Dec-2-enoyl-[acp] <=> Decanoyl-[acp]. Decanoyl-[acp] + NAD+ <=> trans-Dec-2-enoyl-[acp] + NADH + H+ (R04961, EC 1.3.1.9). Catalysed by enoyl-[acyl-carrier protein] reductase I: fabI; enoyl-[acyl-carrier protein] reductase II: fabK. Alternatively: Decanoyl-[acp] + NADP+ <=> trans-Dec-2-enoyl-[acp] + NADPH + H+ (R04962, EC 1.3.1.10). Catalysed by enoyl-[acyl-carrier protein] reductase I: fabI.
Step 17: Decanoyl-[acp] + Malonyl-[acyl-carrier protein] <=> 3-Oxododecanoyl-[acp]. Decanoyl-[acp] + Malonyl-[acyl-carrier protein] <=> 3-Oxododecanoyl-[acp] + CO2 + Acyl-carrier protein (R04963, EC 2.3.1.179). Catalysed by 3-oxoacyl-[acyl-carrier-protein] synthase II: fabF.
Step 18: 3-Oxododecanoyl-[acp] <=> (3R)-3-Hydroxydodecanoyl-[acyl-carrier protein]. (3R)-3-Hydroxydodecanoyl-[acyl-carrier protein] + NADP+ <=> 3-Oxododecanoyl-[acp] + NADPH + H+ (R04964, EC 1.1.1.100). Catalysed by 3-oxoacyl-[acyl-carrier protein] reductase: fabG.
Step 19: (3R)-3-Hydroxydodecanoyl-[acyl-carrier protein] <=> trans-Dodec-2-enoyl-[acp]. (3R)-3-Hydroxydodecanoyl-[acyl-carrier protein] <=> trans-Dodec-2-enoyl-[acp] + H2O (R04965, EC 4.2.1.59). Catalysed by 3-hydroxyacyl-[acyl-carrier-protein] dehydratase: fabZ.
Step 20: trans-Dodec-2-enoyl-[acp] <=> Dodecanoyl-[acyl-carrier protein]. Dodecanoyl-[acyl-carrier protein] + NAD+ <=> trans-Dodec-2-enoyl-[acp] + NADH + H+ (R04724, EC 1.3.1.9). Catalysed by enoyl-[acyl-carrier protein] reductase I: fabI; enoyl-[acyl-carrier protein] reductase II: fabK. Alternatively: Dodecanoyl-[acyl-carrier protein] + NADP+ <=> trans-Dodec-2-enoyl-[acp] + NADPH + H+ (R04725, EC 1.3.1.10). Catalysed by enoyl-[acyl-carrier protein] reductase I: fabI.
Step 21: Dodecanoyl-[acyl-carrier protein] + Malonyl-[acyl-carrier protein] <=> 3-Oxotetradecanoyl-[acp]. Dodecanoyl-[acyl-carrier protein] + Malonyl-[acyl-carrier protein] <=> 3-Oxotetradecanoyl-[acp] + CO2 + Acyl-carrier protein (R04726, EC 2.3.1.179). Catalysed by 3-oxoacyl-[acyl-carrier-protein] synthase II: fabF.
Step 22: 3-Oxotetradecanoyl-[acp] <=> (3R)-3-Hydroxytetradecanoyl-[acyl-carrier protein]. (3R)-3-Hydroxytetradecanoyl-[acyl-carrier protein] + NADP+ <=> 3-Oxotetradecanoyl-[acp] + NADPH + H+ (R04566, EC 1.1.1.100). Catalysed by 3-oxoacyl-[acyl-carrier protein] reductase: fabG.
Step 23: (3R)-3-Hydroxytetradecanoyl-[acyl-carrier protein] <=> trans-Tetradec-2-enoyl-[acp]. (3R)-3-Hydroxytetradecanoyl-[acyl-carrier protein] <=> trans-Tetradec-2-enoyl-[acp] + H2O (R04568, EC 4.2.1.59). Catalysed by 3-hydroxyacyl-[acyl-carrier-protein] dehydratase: fabZ.
Step 24: trans-Tetradec-2-enoyl-[acp] <=> Tetradecanoyl-[acp]. Tetradecanoyl-[acp] + NAD+ <=> trans-Tetradec-2-enoyl-[acp] + NADH + H+ (R04966, EC 1.3.1.9). Catalysed by enoyl-[acyl-carrier protein] reductase I: fabI; enoyl-[acyl-carrier protein] reductase II: fabK. Alternatively: Tetradecanoyl-[acp] + NADP+ <=> trans-Tetradec-2-enoyl-[acp] + NADPH + H+ (R04967, EC 1.3.1.10). Catalysed by enoyl-[acyl-carrier protein] reductase I: fabI.
Step 25: Tetradecanoyl-[acp] + Malonyl-[acyl-carrier protein] <=> 3-Oxohexadecanoyl-[acp]. Tetradecanoyl-[acp] + Malonyl-[acyl-carrier protein] <=> 3-Oxohexadecanoyl-[acp] + CO2 + Acyl-carrier protein (R04968, EC 2.3.1.179). Catalysed by 3-oxoacyl-[acyl-carrier-protein] synthase II: fabF.
Step 26: 3-Oxohexadecanoyl-[acp] <=> (3R)-3-Hydroxypalmitoyl-[acyl-carrier protein]. (3R)-3-Hydroxypalmitoyl-[acyl-carrier protein] + NADP+ <=> 3-Oxohexadecanoyl-[acp] + NADPH + H+ (R04543, EC 1.1.1.100). Catalysed by 3-oxoacyl-[acyl-carrier protein] reductase: fabG.
Step 27: (3R)-3-Hydroxypalmitoyl-[acyl-carrier protein] <=> trans-Hexadec-2-enoyl-[acp]. (3R)-3-Hydroxypalmitoyl-[acyl-carrier protein] <=> trans-Hexadec-2-enoyl-[acp] + H2O (R04544, EC 4.2.1.59). Catalysed by 3-hydroxyacyl-[acyl-carrier-protein] dehydratase: fabZ.
Step 28: trans-Hexadec-2-enoyl-[acp] <=> Hexadecanoyl-[acp]. Hexadecanoyl-[acp] + NAD+ <=> trans-Hexadec-2-enoyl-[acp] + NADH + H+ (R04969, EC 1.3.1.9). Catalysed by enoyl-[acyl-carrier protein] reductase I: fabI; enoyl-[acyl-carrier protein] reductase II: fabK. Alternatively: Hexadecanoyl-[acp] + NADP+ <=> trans-Hexadec-2-enoyl-[acp] + NADPH + H+ (R04970, EC 1.3.1.10). Catalysed by enoyl-[acyl-carrier protein] reductase I: fabI.

[Citrate cycle (TCA cycle, Krebs cycle) (module M00009, complete in this genome)]
Step 1: Acetyl-CoA + Oxaloacetate <=> Citrate. Citrate + CoA <=> Acetyl-CoA + H2O + Oxaloacetate (R00351, EC 2.3.3.1). Catalysed by citrate synthase: gltA (wYak_08320).
Step 2: Citrate <=> Isocitrate. Citrate <=> cis-Aconitate + H2O (R01325, EC 4.2.1.3). Catalysed by aconitate hydratase A / 2-methylisocitrate dehydratase: acnA (wYak_03630). Then: Isocitrate <=> cis-Aconitate + H2O (R01900, EC 4.2.1.3). Catalysed by aconitate hydratase A / 2-methylisocitrate dehydratase: acnA. Alternatively: Citrate <=> Isocitrate (R01324, EC 4.2.1.3). Catalysed by aconitate hydratase A / 2-methylisocitrate dehydratase: acnA.
Step 3: Isocitrate <=> 2-Oxoglutarate. Isocitrate + NADP+ <=> Oxalosuccinate + NADPH + H+ (R01899, EC 1.1.1.42). Catalysed by isocitrate dehydrogenase: wYak_05280. Then: Oxalosuccinate <=> 2-Oxoglutarate + CO2 (R00268, EC 1.1.1.42). Catalysed by isocitrate dehydrogenase: wYak_05280. Alternatively: Isocitrate + NADP+ <=> 2-Oxoglutarate + CO2 + NADPH + H+ (R00267, EC 1.1.1.42). Catalysed by isocitrate dehydrogenase: wYak_05280.
Step 4: 2-Oxoglutarate + Enzyme N6-(lipoyl)lysine => [Dihydrolipoyllysine-residue succinyltransferase] S-succinyldihydrolipoyllysine. 2-Oxoglutarate + Thiamin diphosphate <=> 3-Carboxy-1-hydroxypropyl-ThPP + CO2 (R00621, EC 1.2.4.2). Catalysed by 2-oxoglutarate dehydrogenase E1 component: sucA (wYak_12050). Then: 3-Carboxy-1-hydroxypropyl-ThPP + Enzyme N6-(lipoyl)lysine <=> [Dihydrolipoyllysine-residue succinyltransferase] S-succinyldihydrolipoyllysine + Thiamin diphosphate (R03316, EC 1.2.4.2). Catalysed by 2-oxoglutarate dehydrogenase E1 component: sucA. Alternatively: 2-Oxoglutarate + Enzyme N6-(lipoyl)lysine <=> [Dihydrolipoyllysine-residue succinyltransferase] S-succinyldihydrolipoyllysine + CO2 (R01700, EC 1.2.4.2). Catalysed by 2-oxoglutarate dehydrogenase E1 component: sucA.
Step 5: [Dihydrolipoyllysine-residue succinyltransferase] S-succinyldihydrolipoyllysine => Succinyl-CoA + Enzyme N6-(dihydrolipoyl)lysine. Succinyl-CoA + Enzyme N6-(dihydrolipoyl)lysine <=> CoA + [Dihydrolipoyllysine-residue succinyltransferase] S-succinyldihydrolipoyllysine (R02570, EC 2.3.1.61). Catalysed by 2-oxoglutarate dehydrogenase E2 component (dihydrolipoamide succinyltransferase): sucB (wYak_10180).
Step 6: Enzyme N6-(dihydrolipoyl)lysine <=> Enzyme N6-(lipoyl)lysine. Enzyme N6-(dihydrolipoyl)lysine + NAD+ <=> Enzyme N6-(lipoyl)lysine + NADH + H+ (R07618, EC 1.8.1.4). Catalysed by dihydrolipoyl dehydrogenase: lpdA1 (wYak_02080), lpdA2 (wYak_04920).
Step 7: Succinyl-CoA <=> Succinate. ATP + Succinate + CoA <=> ADP + Orthophosphate + Succinyl-CoA (R00405, EC 6.2.1.5). Catalysed by succinyl-CoA synthetase alpha subunit: sucD (wYak_08810); succinyl-CoA synthetase beta subunit: sucC (wYak_08820).
Step 8: Succinate <=> Fumarate. Quinone + Succinate <=> Hydroquinone + Fumarate (R02164, EC 1.3.5.1). Catalysed by succinate dehydrogenase flavoprotein subunit: sdhA (wYak_01150); succinate dehydrogenase iron-sulfur subunit: sdhB (wYak_04710); succinate dehydrogenase cytochrome b subunit: sdhC (wYak_11320); succinate dehydrogenase membrane anchor subunit: sdhD (wYak_11330).
Step 9: Fumarate <=> (S)-Malate. (S)-Malate <=> Fumarate + H2O (R01082, EC 4.2.1.2). Catalysed by fumarate hydratase, class II: fumC (wYak_00690).
Step 10: (S)-Malate <=> Oxaloacetate. (S)-Malate + NAD+ <=> Oxaloacetate + NADH + H+ (R00342, EC 1.1.1.37). Catalysed by malate dehydrogenase: mdh (wYak_08080).

[De novo purine biosynthesis, PRPP + glutamine => IMP (module M00048, complete in this genome)]
Step 1: 5-Phospho-alpha-D-ribose 1-diphosphate + L-Glutamine <=> 5-Phosphoribosylamine. 5-Phosphoribosylamine + Diphosphate + L-Glutamate <=> L-Glutamine + 5-Phospho-alpha-D-ribose 1-diphosphate + H2O (R01072, EC 2.4.2.14). Catalysed by amidophosphoribosyltransferase: purF (wYak_07970).
Step 2: 5-Phosphoribosylamine <=> 5'-Phosphoribosylglycinamide. ATP + 5-Phosphoribosylamine + Glycine <=> ADP + Orthophosphate + 5'-Phosphoribosylglycinamide (R04144, EC 6.3.4.13). Catalysed by phosphoribosylamine---glycine ligase: purD (wYak_00250).
Step 3: 5'-Phosphoribosylglycinamide <=> 5'-Phosphoribosyl-N-formylglycinamide. 10-Formyltetrahydrofolate + 5'-Phosphoribosylglycinamide <=> Tetrahydrofolate + 5'-Phosphoribosyl-N-formylglycinamide (R04325, EC 2.1.2.2). Catalysed by phosphoribosylglycinamide formyltransferase 1: wYak_05030.
Step 4: 5'-Phosphoribosyl-N-formylglycinamide <=> 2-(Formamido)-N1-(5'-phosphoribosyl)acetamidine. ATP + 5'-Phosphoribosyl-N-formylglycinamide + L-Glutamine + H2O <=> ADP + Orthophosphate + 2-(Formamido)-N1-(5'-phosphoribosyl)acetamidine + L-Glutamate (R04463, EC 6.3.5.3). Catalysed by phosphoribosylformylglycinamidine synthase subunit PurQ / glutaminase: wYak_07190; phosphoribosylformylglycinamidine synthase subunit PurSL: purL (wYak_06280).
Step 5: 2-(Formamido)-N1-(5'-phosphoribosyl)acetamidine <=> Aminoimidazole ribotide. ATP + 2-(Formamido)-N1-(5'-phosphoribosyl)acetamidine <=> ADP + Orthophosphate + Aminoimidazole ribotide (R04208, EC 6.3.3.1). Catalysed by phosphoribosylformylglycinamidine cyclo-ligase: purM (wYak_07240).
Step 6: Aminoimidazole ribotide <=> 5-Carboxyamino-1-(5-phospho-D-ribosyl)imidazole. ATP + Aminoimidazole ribotide + HCO3- <=> ADP + Orthophosphate + 5-Carboxyamino-1-(5-phospho-D-ribosyl)imidazole (R07404, EC 6.3.4.18). Catalysed by 5-(carboxyamino)imidazole ribonucleotide synthase: purK (wYak_08240).
Step 7: 5-Carboxyamino-1-(5-phospho-D-ribosyl)imidazole <=> 1-(5-Phospho-D-ribosyl)-5-amino-4-imidazolecarboxylate (R07405, EC 5.4.99.18). Catalysed by 5-(carboxyamino)imidazole ribonucleotide mutase: purE (wYak_12030).
Step 8: 1-(5-Phospho-D-ribosyl)-5-amino-4-imidazolecarboxylate <=> 1-(5'-Phosphoribosyl)-5-amino-4-(N-succinocarboxamide)-imidazole. ATP + 1-(5-Phospho-D-ribosyl)-5-amino-4-imidazolecarboxylate + L-Aspartate <=> ADP + Orthophosphate + 1-(5'-Phosphoribosyl)-5-amino-4-(N-succinocarboxamide)-imidazole (R04591, EC 6.3.2.6). Catalysed by phosphoribosylaminoimidazole-succinocarboxamide synthase: purC (wYak_07230).
Step 9: 1-(5'-Phosphoribosyl)-5-amino-4-(N-succinocarboxamide)-imidazole <=> 1-(5'-Phosphoribosyl)-5-amino-4-imidazolecarboxamide. 1-(5'-Phosphoribosyl)-5-amino-4-(N-succinocarboxamide)-imidazole <=> Fumarate + 1-(5'-Phosphoribosyl)-5-amino-4-imidazolecarboxamide (R04559, EC 4.3.2.2). Catalysed by adenylosuccinate lyase: purB (wYak_05230).
Step 10: 1-(5'-Phosphoribosyl)-5-amino-4-imidazolecarboxamide <=> 1-(5'-Phosphoribosyl)-5-formamido-4-imidazolecarboxamide. 10-Formyltetrahydrofolate + 1-(5'-Phosphoribosyl)-5-amino-4-imidazolecarboxamide <=> Tetrahydrofolate + 1-(5'-Phosphoribosyl)-5-formamido-4-imidazolecarboxamide (R04560, EC 2.1.2.3). Catalysed by phosphoribosylaminoimidazolecarboxamide formyltransferase / IMP cyclohydrolase: purH (wYak_05910).
Step 11: 1-(5'-Phosphoribosyl)-5-formamido-4-imidazolecarboxamide <=> IMP. IMP + H2O <=> 1-(5'-Phosphoribosyl)-5-formamido-4-imidazolecarboxamide (R01127, EC 3.5.4.10). Catalysed by phosphoribosylaminoimidazolecarboxamide formyltransferase / IMP cyclohydrolase: purH.

[Deoxyribonucleotide biosynthesis, ADP/GDP/CDP/UDP => dATP/dGTP/dCTP/dUTP (module M00053, complete in this genome)]
Step 1: ADP <=> dADP. dADP + Thioredoxin disulfide + H2O <=> Thioredoxin + ADP (R02017, EC 1.17.4.1). Catalysed by ribonucleoside-diphosphate reductase alpha chain: nrdA (wYak_02870); ribonucleoside-diphosphate reductase beta chain: nrdB (wYak_02460).
Step 2: dADP <=> dATP. ATP + dADP <=> ADP + dATP (R01137, EC 2.7.4.6). Catalysed by nucleoside-diphosphate kinase: ndk (wYak_08690).
Step 3: New starting compound: GDP <=> dGDP. dGDP + Thioredoxin disulfide + H2O <=> GDP + Thioredoxin (R02019, EC 1.17.4.1). Catalysed by ribonucleoside-diphosphate reductase alpha chain: nrdA; ribonucleoside-diphosphate reductase beta chain: nrdB.
Step 4: dGDP <=> dGTP. ATP + dGDP <=> ADP + dGTP (R01857, EC 2.7.4.6). Catalysed by nucleoside-diphosphate kinase: ndk.
Step 5: New starting compound: CDP <=> dCDP. dCDP + Thioredoxin disulfide + H2O <=> Thioredoxin + CDP (R02024, EC 1.17.4.1). Catalysed by ribonucleoside-diphosphate reductase alpha chain: nrdA; ribonucleoside-diphosphate reductase beta chain: nrdB.
Step 6: dCDP <=> dCTP. ATP + dCDP <=> ADP + dCTP (R02326, EC 2.7.4.6). Catalysed by nucleoside-diphosphate kinase: ndk.
Step 7: New starting compound: UDP <=> dUDP. dUDP + Thioredoxin disulfide + H2O <=> Thioredoxin + UDP (R02018, EC 1.17.4.1). Catalysed by ribonucleoside-diphosphate reductase alpha chain: nrdA; ribonucleoside-diphosphate reductase beta chain: nrdB.
Step 8: dUDP <=> dUTP. ATP + dUDP <=> ADP + dUTP (R02331, EC 2.7.4.6). Catalysed by nucleoside-diphosphate kinase: ndk.

[Pyrimidine deoxyribonucleotide biosynthesis, UDP => dTTP (module M00938, complete in this genome)]
Step 1: UDP <=> dUDP. Reaction R02018 (nrdA, nrdB), as in step 7 of module M00053.
Step 2: dUDP <=> dUTP. Reaction R02331 (ndk), as in step 8 of module M00053.
Step 3: dUTP <=> dUMP. dUTP + H2O <=> dUMP + Diphosphate (R02100, EC 3.6.1.23). Catalysed by dUTP diphosphatase: dut (wYak_02720).
Step 4: dUMP <=> dTMP. 5,10-Methylenetetrahydrofolate + dUMP + NADPH + H+ <=> Tetrahydrofolate + dTMP + NADP+ (R06613, EC 2.1.1.148). Catalysed by thymidylate synthase (FAD): thyX (wYak_08560).
Step 5: dTMP <=> dTDP. ATP + dTMP <=> ADP + dTDP (R02094, EC 2.7.4.9). Catalysed by dTMP kinase: tmk (wYak_11590).
Step 6: dTDP <=> dTTP. ATP + dTDP <=> ADP + dTTP (R02093, EC 2.7.4.6). Catalysed by nucleoside-diphosphate kinase: ndk.

[Guanine ribonucleotide biosynthesis, IMP => GDP,GTP (module M00050, complete in this genome)]
Step 1: IMP <=> Xanthosine 5'-phosphate. IMP + NAD+ + H2O <=> Xanthosine 5'-phosphate + NADH + H+ (R01130, EC 1.1.1.205). Catalysed by IMP dehydrogenase: guaB (wYak_03760).
Step 2: Xanthosine 5'-phosphate <=> GMP. ATP + Xanthosine 5'-phosphate + Ammonia <=> AMP + Diphosphate + GMP (R01230, EC 6.3.5.2). Catalysed by GMP synthase (glutamine-hydrolysing): guaA (wYak_02880). Alternatively: ATP + Xanthosine 5'-phosphate + L-Glutamine + H2O <=> AMP + Diphosphate + GMP + L-Glutamate (R01231, EC 6.3.5.2). Catalysed by GMP synthase (glutamine-hydrolysing): guaA.
Step 3: GMP <=> GDP. ATP + GMP <=> ADP + GDP (R00332, EC 2.7.4.8). Catalysed by guanylate kinase: gmk (wYak_01130).
Step 4: GDP <=> GTP. ATP + GDP <=> ADP + GTP (R00330, EC 2.7.4.6). Catalysed by nucleoside-diphosphate kinase: ndk.

[Pyrimidine ribonucleotide biosynthesis, UMP => UDP/UTP,CDP/CTP (module M00052, complete in this genome)]
Step 1: UMP <=> UDP. ATP + UMP <=> ADP + UDP (R00158, EC 2.7.4.22). Catalysed by uridylate kinase: pyrH (wYak_10410).
Step 2: UDP <=> UTP. ATP + UDP <=> ADP + UTP (R00156, EC 2.7.4.6). Catalysed by nucleoside-diphosphate kinase: ndk.
Step 3: UTP <=> CTP. ATP + UTP + Ammonia <=> ADP + Orthophosphate + CTP (R00571, EC 6.3.4.2). Catalysed by CTP synthase: pyrG (wYak_00900). Alternatively: ATP + UTP + L-Glutamine + H2O <=> ADP + Orthophosphate + CTP + L-Glutamate (R00573, EC 6.3.4.2). Catalysed by CTP synthase: pyrG.
Step 4: CTP <=> CDP. ATP + CDP <=> ADP + CTP (R00570, EC 2.7.4.6). Catalysed by nucleoside-diphosphate kinase: ndk.

[Adenine ribonucleotide biosynthesis, IMP => ADP,ATP (module M00049, complete in this genome)]
Step 1: IMP <=> N6-(1,2-Dicarboxyethyl)-AMP. GTP + IMP + L-Aspartate <=> GDP + Orthophosphate + N6-(1,2-Dicarboxyethyl)-AMP (R01135, EC 6.3.4.4). Catalysed by adenylosuccinate synthase: purA (wYak_01930).
Step 2: N6-(1,2-Dicarboxyethyl)-AMP <=> AMP. N6-(1,2-Dicarboxyethyl)-AMP <=> Fumarate + AMP (R01083, EC 4.3.2.2). Catalysed by adenylosuccinate lyase: purB.
Step 3: AMP <=> ADP. ATP + AMP <=> 2 ADP (R00127, EC 2.7.4.3). Catalysed by adenylate kinase: adk (wYak_04090).
Step 4: ADP <=> ATP. ATP + NDP <=> ADP + Nucleoside triphosphate (R00331, EC 2.7.4.6). Catalysed by nucleoside-diphosphate kinase: ndk.

[Lipoic acid biosynthesis, plants and bacteria, octanoyl-ACP => dihydrolipoyl-E2/H (module M00881, complete in this genome)]
Step 1: Octanoyl-[acp] <=> [Lipoyl-carrier protein E2]-N6-octanoyl-L-lysine. Octanoyl-[acp] + Lipoyl-carrier protein E2 <=> [Lipoyl-carrier protein E2]-N6-octanoyl-L-lysine + Acyl-carrier protein (R12427, EC 2.3.1.181). Catalysed by lipoyl(octanoyl) transferase: lipB (wYak_07160).
Step 2: [Lipoyl-carrier protein E2]-N6-octanoyl-L-lysine <=> Enzyme N6-(dihydrolipoyl)lysine. [Lipoyl-carrier protein E2]-N6-octanoyl-L-lysine + [Fe-S] cluster scaffold protein carrying a [4Fe-4S]2+ cluster + 2 S-Adenosyl-L-methionine + 2 Reduced [2Fe-2S] ferredoxin + 8 H+ <=> Enzyme N6-(dihydrolipoyl)lysine + [Fe-S] cluster scaffold protein + 2 Hydrogen sulfide + 4 Fe2+ + 2 L-Methionine + 2 5'-Deoxyadenosine + 2 Oxidized [2Fe-2S] ferredoxin (R12423, EC 2.8.1.8). Catalysed by lipoyl synthase: lipA (wYak_01480).
Step 3: From the substrate of step 1: Octanoyl-[acp] <=> [Glycine cleavage system H]-N6-octanoyl-L-lysine. Octanoyl-[acp] + Glycine cleavage system H <=> [Glycine cleavage system H]-N6-octanoyl-L-lysine + Acyl-carrier protein (R12428, EC 2.3.1.181). Catalysed by lipoyl(octanoyl) transferase: lipB.
Step 4: [Glycine cleavage system H]-N6-octanoyl-L-lysine <=> Dihydrolipoylprotein. [Glycine cleavage system H]-N6-octanoyl-L-lysine + [Fe-S] cluster scaffold protein carrying a [4Fe-4S]2+ cluster + 2 S-Adenosyl-L-methionine + 2 Reduced [2Fe-2S] ferredoxin + 8 H+ <=> Dihydrolipoylprotein + [Fe-S] cluster scaffold protein + 2 Hydrogen sulfide + 4 Fe2+ + 2 L-Methionine + 2 5'-Deoxyadenosine + 2 Oxidized [2Fe-2S] ferredoxin (R12424, EC 2.8.1.8). Catalysed by lipoyl synthase: lipA.

[Phosphatidylethanolamine (PE) biosynthesis, PA => PS => PE (module M00093, complete in this genome)]
Step 1: Phosphatidate <=> CDP-diacylglycerol. CTP + Phosphatidate <=> Diphosphate + CDP-diacylglycerol (R01799, EC 2.7.7.41). Catalysed by phosphatidate cytidylyltransferase: cdsA (wYak_10450).
Step 2: CDP-diacylglycerol <=> Phosphatidylserine. CDP-diacylglycerol + L-Serine <=> CMP + Phosphatidylserine (R01800, EC 2.7.8.8). Catalysed by CDP-diacylglycerol---serine O-phosphatidyltransferase: wYak_07440.
Step 3: Phosphatidylserine <=> Phosphatidylethanolamine. Phosphatidylserine <=> Phosphatidylethanolamine + CO2 (R02055, EC 4.1.1.65). Catalysed by phosphatidylserine decarboxylase: psd (wYak_07450).

[Glutathione biosynthesis, glutamate => glutathione (module M00118, complete in this genome)]
Step 1: L-Glutamate <=> gamma-L-Glutamyl-L-cysteine. ATP + L-Glutamate + L-Cysteine <=> ADP + Orthophosphate + gamma-L-Glutamyl-L-cysteine (R00894, EC 6.3.2.2). Catalysed by glutamate---cysteine ligase: wYak_08650.
Step 2: gamma-L-Glutamyl-L-cysteine <=> Glutathione. ATP + gamma-L-Glutamyl-L-cysteine + Glycine <=> ADP + Orthophosphate + Glutathione (R00497, EC 6.3.2.3). Catalysed by glutathione synthase: gshB (wYak_02110).

[CAM (Crassulacean acid metabolism), light (module M00169, complete in this genome)]
Step 1: (S)-Malate <=> Pyruvate + CO2. (S)-Malate + NADP+ <=> Pyruvate + CO2 + NADPH + H+ (R00216, EC 1.1.1.40). Catalysed by malate dehydrogenase (oxaloacetate-decarboxylating)(NADP+): wYak_00730.
Step 2: Pyruvate <=> Phosphoenolpyruvate. ATP + Pyruvate + Orthophosphate <=> AMP + Phosphoenolpyruvate + Diphosphate (R00206, EC 2.7.9.1). Catalysed by pyruvate, orthophosphate dikinase: ppdK (wYak_04370).

[Proline degradation, proline => glutamate (module M00970, complete in this genome)]
Step 1: L-Proline <=> (S)-1-Pyrroline-5-carboxylate. L-Proline + Quinone <=> (S)-1-Pyrroline-5-carboxylate + Hydroquinone (R01253, EC 1.5.5.2). Catalysed by RHH-type transcriptional regulator, proline utilization regulon repressor / proline dehydrogenase / delta 1-pyrroline-5-carboxylate dehydrogenase: putA (wYak_03640).
Step 2: (S)-1-Pyrroline-5-carboxylate <=> L-Glutamate 5-semialdehyde. L-Glutamate 5-semialdehyde <=> (S)-1-Pyrroline-5-carboxylate + H2O (R03314). Non-enzymatic.
Step 3: L-Glutamate 5-semialdehyde <=> L-Glutamate. L-Glutamate 5-semialdehyde + NADP+ + H2O <=> L-Glutamate + NADPH + H+ (R13148, EC 1.2.1.88). Catalysed by RHH-type transcriptional regulator, proline utilization regulon repressor / proline dehydrogenase / delta 1-pyrroline-5-carboxylate dehydrogenase: putA.

[Reductive pentose phosphate cycle (Calvin cycle) (module M00165, partly present)]
Step 1: CO2 + D-Ribulose 1,5-bisphosphate <=> 3-Phospho-D-glycerate. Reaction R00024. No gene is listed for this step.
Step 2: 3-Phospho-D-glycerate <=> 3-Phospho-D-glyceroyl phosphate. ATP + 3-Phospho-D-glycerate <=> ADP + 3-Phospho-D-glyceroyl phosphate (R01512, EC 2.7.2.3). Catalysed by phosphoglycerate kinase: pgk (wYak_08430).
Step 3: 3-Phospho-D-glyceroyl phosphate <=> D-Glyceraldehyde 3-phosphate. D-Glyceraldehyde 3-phosphate + Orthophosphate + NAD+ <=> 3-Phospho-D-glyceroyl phosphate + NADH + H+ (R01061, EC 1.2.1.12). Catalysed by glyceraldehyde 3-phosphate dehydrogenase (phosphorylating): gap (wYak_01050).
Step 4: D-Glyceraldehyde 3-phosphate <=> Glycerone phosphate (R01015, EC 5.3.1.1). Catalysed by triosephosphate isomerase (TIM): tpiA (wYak_03740).
Step 5: D-Glyceraldehyde 3-phosphate + Glycerone phosphate <=> D-Fructose 1,6-bisphosphate. D-Fructose 1,6-bisphosphate <=> Glycerone phosphate + D-Glyceraldehyde 3-phosphate (R01068, EC 4.1.2.13). Catalysed by fructose-bisphosphate aldolase, class I: fba (wYak_11470).
Step 6: D-Fructose 1,6-bisphosphate <=> D-Fructose 6-phosphate. D-Fructose 1,6-bisphosphate + H2O <=> D-Fructose 6-phosphate + Orthophosphate (R00762, EC 3.1.3.11). Catalysed by fructose-1,6-bisphosphatase II: glpX (wYak_04350).
Step 7: D-Fructose 6-phosphate + D-Glyceraldehyde 3-phosphate <=> D-Erythrose 4-phosphate + D-Xylulose 5-phosphate (R01067, EC 2.2.1.1). Catalysed by transketolase: tkt (wYak_01530).
Step 8: D-Erythrose 4-phosphate + Glycerone phosphate <=> Sedoheptulose 1,7-bisphosphate. Sedoheptulose 1,7-bisphosphate <=> Glycerone phosphate + D-Erythrose 4-phosphate (R01829, EC 4.1.2.13). Catalysed by fructose-bisphosphate aldolase, class I: fba.
Step 9: From the product of step 7: D-Erythrose 4-phosphate + D-Fructose 6-phosphate <=> Sedoheptulose 7-phosphate + D-Glyceraldehyde 3-phosphate. Sedoheptulose 7-phosphate + D-Glyceraldehyde 3-phosphate <=> D-Erythrose 4-phosphate + D-Fructose 6-phosphate (R08575, EC 2.2.1.2). Catalysed by transaldolase: wYak_10140.
Step 10: From the product of step 8: Sedoheptulose 1,7-bisphosphate <=> Sedoheptulose 7-phosphate. Reaction R01845. No gene is listed for this step.
Step 11: Sedoheptulose 7-phosphate + D-Glyceraldehyde 3-phosphate <=> D-Ribose 5-phosphate + D-Xylulose 5-phosphate (R01641, EC 2.2.1.1). Catalysed by transketolase: tkt.
Step 12: D-Ribose 5-phosphate <=> D-Ribulose 5-phosphate. Reaction R01056. No gene is listed for this step.
Step 13: From the product of step 11: D-Xylulose 5-phosphate <=> D-Ribulose 5-phosphate. D-Ribulose 5-phosphate <=> D-Xylulose 5-phosphate (R01529, EC 5.1.3.1). Catalysed by ribulose-phosphate 3-epimerase: rpe (wYak_04560).
Step 14: D-Ribulose 5-phosphate <=> D-Ribulose 1,5-bisphosphate. Reaction R01523. No gene is listed for this step.

[Lysine biosynthesis, succinyl-DAP pathway, aspartate => lysine (module M00016, partly present)]
Step 1: L-Aspartate <=> 4-Phospho-L-aspartate. ATP + L-Aspartate <=> ADP + 4-Phospho-L-aspartate (R00480, EC 2.7.2.4). Catalysed by aspartate kinase: lysC (wYak_06500).
Step 2: 4-Phospho-L-aspartate <=> L-Aspartate 4-semialdehyde. L-Aspartate 4-semialdehyde + Orthophosphate + NADP+ <=> 4-Phospho-L-aspartate + NADPH + H+ (R02291, EC 1.2.1.11). Catalysed by aspartate-semialdehyde dehydrogenase: asd (wYak_06550).
Step 3: L-Aspartate 4-semialdehyde <=> (2S,4S)-4-Hydroxy-2,3,4,5-tetrahydrodipicolinate. L-Aspartate 4-semialdehyde + Pyruvate <=> (2S,4S)-4-Hydroxy-2,3,4,5-tetrahydrodipicolinate + H2O (R10147, EC 4.3.3.7). Catalysed by 4-hydroxy-tetrahydrodipicolinate synthase: dapA (wYak_05160).
Step 4: (2S,4S)-4-Hydroxy-2,3,4,5-tetrahydrodipicolinate <=> 2,3,4,5-Tetrahydrodipicolinate. 2,3,4,5-Tetrahydrodipicolinate + NAD+ + H2O <=> (2S,4S)-4-Hydroxy-2,3,4,5-tetrahydrodipicolinate + NADH + H+ (R04198, EC 1.17.1.8). Catalysed by 4-hydroxy-tetrahydrodipicolinate reductase: dapB (wYak_01670). Alternatively: 2,3,4,5-Tetrahydrodipicolinate + NADP+ + H2O <=> (2S,4S)-4-Hydroxy-2,3,4,5-tetrahydrodipicolinate + NADPH + H+ (R04199, EC 1.17.1.8). Catalysed by 4-hydroxy-tetrahydrodipicolinate reductase: dapB.
